Integrated stress response (ISR) signaling pathway - Metallosphaera sedula MJ1HA
KEGG pathway memj04156
Organism: Metallosphaera sedula MJ1HA (Prokaryotes > Archaea > Thermoproteota > Metallosphaera)
The steps and any description are KEGG's general ones. This genome's genes are matched to them by orthology.
Class: Cellular Processes > Cell growth and death

Genes:
* MJ1HA_2059: translation initiation factor 2 subunit alpha [K03237]
* MJ1HA_0768: translation initiation factor 2 subunit beta [K03238]
* MJ1HA_2563: translation initiation factor 2 subunit gamma [K03242]
* MJ1HA_0224: tRNA-Met [K14230]
* MJ1HA_1884: tRNA-Met [K14230]
* MJ1HA_2581: tRNA-Ile [K14230]
* MJ1HA_1944: thermosome subunit alpha [K04077; EC 5.6.1.7]
* MJ1HA_2589: thermosome subunit beta [K04077; EC 5.6.1.7]
